Lactobacillus agilis strain UMNLA8 (Tjmoutinho/Lactobacillus): Starch and sucrose metabolism
Organism: Ligilactobacillus agilis
9 reactions and 9 genes.
The model file names no subsystems; reactions are grouped by the subsystem or pathway that their identifiers have in BiGG, VMH, KEGG or MetaCyc, so a group may be only a fragment of its pathway.

reaction | equation | compartment | EC | gene rule | PMID
alpha,alpha-Trehalose:orthophosphate beta-D-glucosyltransferase | Phosphate + TRHL ⇌ D-Glucose + beta-D-Glucose 1-phosphate | cytosol | 2.4.1.64 | 1601_._8_._peg_._842 | -
Maltose:phosphate 1-beta-D-glucosyltransferase | Phosphate + Maltose ⇌ D-Glucose + beta-D-Glucose 1-phosphate | cytosol | 2.4.1.8 | 1601_._8_._peg_._842 | -
alpha,alpha-Trehalose-6-phosphate phosphoglucohydrolase | H2O + Trehalose 6-phosphate ⇌ D-Glucose + D-glucose-6-phosphate | cytosol | 3.2.1.122, 3.2.1.93 | 1601_._8_._peg_._1135 or 1601_._8_._peg_._559 | -
Maltodextrin glucosidase (maltotriose) | H2O + Amylotriose ⇌ D-Glucose + Maltose | cytosol | 2.4.1.8, 3.2.1.20 | 1601_._8_._peg_._839 | -
maltose glucohydrolase | H2O + Maltose → 2 D-Glucose | cytosol | 3.2.1.20 | 1601_._8_._peg_._839 | -
beta-D-Glucose 1-phosphate 1,6-phosphomutase | beta-D-Glucose 1-phosphate ⇌ beta-D-Glucose 6-phosphate | cytosol | 5.4.2.6 | 1601_._8_._peg_._841 or 1601_._8_._peg_._841 | -
sucrose:phosphate alpha-D-glucosyltransferase | Phosphate + Sucrose ⇌ D-Fructose + Glucose-1-phosphate | cytosol | 2.4.1.7 | 1601_._8_._peg_._1148 | -
ATP:alpha-D-glucose-1-phosphate adenylyltransferase | ATP + Glucose-1-phosphate ⇌ PPi + ADPglucose | cytosol | 2.7.7.27 | 1601_._8_._peg_._1997 and 1601_._8_._peg_._1998 | -
3-phospho-D-glyceroyl-phosphate:alpha-D-glucose-1-phosphate 6-phosphotransferase | H+ + Glucose-1-phosphate + 1,3-Bisphospho-D-glycerate ⇌ 3-Phosphoglycerate + alpha-D-glucose-1,6-biphosphate | cytosol | 2.7.1.106 | 1601_._8_._peg_._1523 | -

Genes: 1601_._8_._peg_._839, 1601_._8_._peg_._1997, 1601_._8_._peg_._1998, 1601_._8_._peg_._842, 1601_._8_._peg_._1523, 1601_._8_._peg_._841, 1601_._8_._peg_._1135, 1601_._8_._peg_._559, 1601_._8_._peg_._1148